One subsystem of Path2Models BMID000000142428, a genome-scale metabolic model of Acinetobacter baumannii (strain TCDC-AB0715): 4 reactions and 3 genes.
The model assigns no subsystems; reactions are grouped by the KEGG pathway of their KEGG reaction, so a group may be only a fragment of its pathway. Arrows are two-way because the pipeline did not curate directions.

1. 4-fumarylacetoacetate fumarylhydrolase, EC 3.7.1.2
   H2O + 4-fumarylacetoacetate(2-) <-> H(+) + acetoacetate + fumarate(2-)  (intracellular)
   Genes: ABTW07_3816

2. Phenylacetaldehyde:NAD+ oxidoreductase, EC 1.2.1.39, 1.2.1.5
   H2O + phenylacetaldehyde + NAD(+) <-> 2 H(+) + NADH(2-) + phenylacetate  (intracellular)
   Genes: ABTW07_2176

3. 2-phenylacetamide amidohydrolase, EC 3.5.1.4
   H(+) + H2O + 2-phenylacetamide <-> H(+) + NH4(+) + phenylacetate  (intracellular)
   Genes: ABTW07_2188

4. R05551, EC 3.5.1.4, 3.5.1.49
   H2O + acrylamide <-> acrylate + NH4(+)  (intracellular)
   Genes: ABTW07_2188

Genes: ABTW07_3816, ABTW07_2176, ABTW07_2188

Subsystem: Styrene degradation